TRANSPORT, EXTRACELLULAR in an organism or community that the file does not name (part 2 of 7)
Subsystem of reduced_model_S26 (LewisLabUCSD/iCHO3K), a genome-scale metabolic model of an organism or community that the file does not name. It holds 992 reactions and 213 genes.

149. L-alanine/L-serine Na-dependent exchange (Ala-L in) (ALASERNaEx)
   l-serine [cytosol] + sodium [extracellular space] + l-alanine [extracellular space] → l-alanine [cytosol] + sodium [cytosol] + l-serine [extracellular space]
   Genes: Slc1a5

150. L-alanine/L-threonine Na-dependent exchange (Thr-L in) (THRALANaEx)
   l-alanine [cytosol] + sodium [extracellular space] + l-threonine [extracellular space] → l-threonine [cytosol] + sodium [cytosol] + l-alanine [extracellular space]
   Genes: Slc1a5

151. Alanine-Sodium symporter (ALAt4)
   sodium [extracellular space] + l-alanine [extracellular space] → l-alanine [cytosol] + sodium [cytosol]
   Genes: Slc38a1 or Slc38a2 or Slc38a4

152. Amino Acid-Polyamine-Organocation (APC) TCDB:2.A.3.8.1 (r1561)
   l-tryptophan [cytosol] + l-alanine [extracellular space] ⇌ l-alanine [cytosol] + l-tryptophan [extracellular space]
   Genes: Slc7a5

153. Amino Acid-Polyamine-Organocation (APC) TCDB:2.A.3.8.1 (r1563)
   l-tyrosine [cytosol] + l-alanine [extracellular space] ⇌ l-alanine [cytosol] + l-tyrosine [extracellular space]
   Genes: Slc7a5

154. Amino Acid-Polyamine-Organocation (APC) TCDB:2.A.3.8.1 (r1564)
   l-cysteine [cytosol] + l-alanine [extracellular space] ⇌ l-alanine [cytosol] + l-cysteine [extracellular space]
   Genes: Slc3a2 and Slc7a10

155. Amino Acid-Polyamine-Organocation (APC) TCDB:2.A.3.8.1 (r1565)
   l-leucine [cytosol] + l-alanine [extracellular space] ⇌ l-alanine [cytosol] + l-leucine [extracellular space]
   Genes: Slc7a5

156. Amino Acid-Polyamine-Organocation (APC) TCDB:2.A.3.8.1 (r1566)
   l-proline [cytosol] + l-alanine [extracellular space] ⇌ l-alanine [cytosol] + l-proline [extracellular space]
   Genes: Slc7a5

157. Amino Acid-Polyamine-Organocation (APC) TCDB:2.A.3.8.1 (r1567)
   l-asparagine [cytosol] + l-alanine [extracellular space] ⇌ l-alanine [cytosol] + l-asparagine [extracellular space]
   Genes: Slc7a5

158. Amino Acid-Polyamine-Organocation (APC) TCDB:2.A.3.8.1 (r1570)
   l-homoserine [cytosol] + l-alanine [extracellular space] ⇌ l-alanine [cytosol] + l-homoserine [extracellular space]
   Genes: Slc7a5

159. Amino Acid-Polyamine-Organocation (APC) TCDB:2.A.3.8.1 (r1571)
   l-isoleucine [cytosol] + l-alanine [extracellular space] ⇌ l-alanine [cytosol] + l-isoleucine [extracellular space]
   Genes: Slc7a5

160. Y+LAT2 Utilized transport (r1733)
   l-alanine [cytosol] + sodium [extracellular space] + l-methionine [extracellular space] → l-methionine [cytosol] + sodium [cytosol] + l-alanine [extracellular space]
   Genes: Slc7a6 and Slc3a2

161. L-alanine/L-threonine Na-dependent exchange (Ala-L in) (ALATHRNaEx)
   l-threonine [cytosol] + sodium [extracellular space] + l-alanine [extracellular space] → l-alanine [cytosol] + sodium [cytosol] + l-threonine [extracellular space]
   Genes: Slc1a5

162. Y+LAT2 Utilized transport (r1748)
   l-alanine [cytosol] + sodium [extracellular space] + l-tryptophan [extracellular space] → l-tryptophan [cytosol] + sodium [cytosol] + l-alanine [extracellular space]
   Genes: Slc7a6 and Slc3a2

163. Y+LAT2 Utilized transport (r1690)
   l-methionine [cytosol] + sodium [extracellular space] + l-alanine [extracellular space] → l-alanine [cytosol] + sodium [cytosol] + l-methionine [extracellular space]
   Genes: Slc7a6 and Slc3a2

164. Y+LAT2 Utilized transport (r1763)
   l-alanine [cytosol] + sodium [extracellular space] + l-phenylalanine [extracellular space] → l-phenylalanine [cytosol] + sodium [cytosol] + l-alanine [extracellular space]
   Genes: Slc7a6 and Slc3a2

165. Y+LAT2 Utilized transport (r1691)
   l-tryptophan [cytosol] + sodium [extracellular space] + l-alanine [extracellular space] → l-alanine [cytosol] + sodium [cytosol] + l-tryptophan [extracellular space]
   Genes: Slc7a6 and Slc3a2

166. Y+LAT2 Utilized transport (r1778)
   l-alanine [cytosol] + sodium [extracellular space] + l-tyrosine [extracellular space] → l-tyrosine [cytosol] + sodium [cytosol] + l-alanine [extracellular space]
   Genes: Slc7a6 and Slc3a2

167. Y+LAT2 Utilized transport (r1692)
   l-phenylalanine [cytosol] + sodium [extracellular space] + l-alanine [extracellular space] → l-alanine [cytosol] + sodium [cytosol] + l-phenylalanine [extracellular space]
   Genes: Slc7a6 and Slc3a2

168. Y+LAT2 Utilized transport (r1808)
   l-alanine [cytosol] + l-leucine [extracellular space] + sodium [extracellular space] → l-leucine [cytosol] + sodium [cytosol] + l-alanine [extracellular space]
   Genes: Slc7a6 and Slc3a2

169. Y+LAT2 Utilized transport (r1693)
   l-tyrosine [cytosol] + sodium [extracellular space] + l-alanine [extracellular space] → l-alanine [cytosol] + sodium [cytosol] + l-tyrosine [extracellular space]
   Genes: Slc7a6 and Slc3a2

170. Y+LAT2 Utilized transport (r1823)
   l-alanine [cytosol] + sodium [extracellular space] + l-proline [extracellular space] → l-proline [cytosol] + sodium [cytosol] + l-alanine [extracellular space]
   Genes: Slc7a6 and Slc3a2

171. Y+LAT2 Utilized transport (r1695)
   l-leucine [cytosol] + sodium [extracellular space] + l-alanine [extracellular space] → l-alanine [cytosol] + l-leucine [extracellular space] + sodium [cytosol]
   Genes: Slc7a6 and Slc3a2

172. Y+LAT2 Utilized transport (r1853)
   l-alanine [cytosol] + sodium [extracellular space] + l-valine [extracellular space] → l-valine [cytosol] + sodium [cytosol] + l-alanine [extracellular space]
   Genes: Slc7a6 and Slc3a2

173. Y+LAT2 Utilized transport (r1696)
   l-proline [cytosol] + sodium [extracellular space] + l-alanine [extracellular space] → l-alanine [cytosol] + sodium [cytosol] + l-proline [extracellular space]
   Genes: Slc7a6 and Slc3a2

174. Y+LAT2 Utilized transport (r1883)
   l-alanine [cytosol] + sodium [extracellular space] + l-homoserine [extracellular space] → l-homoserine [cytosol] + sodium [cytosol] + l-alanine [extracellular space]
   Genes: Slc7a6 and Slc3a2

175. Y+LAT2 Utilized transport (r1698)
   l-valine [cytosol] + sodium [extracellular space] + l-alanine [extracellular space] → l-alanine [cytosol] + sodium [cytosol] + l-valine [extracellular space]
   Genes: Slc7a6 and Slc3a2

176. Y+LAT2 Utilized transport (r1898)
   l-alanine [cytosol] + sodium [extracellular space] + l-isoleucine [extracellular space] → l-isoleucine [cytosol] + sodium [cytosol] + l-alanine [extracellular space]
   Genes: Slc7a6 and Slc3a2

177. Y+LAT2 Utilized transport (r1700)
   l-homoserine [cytosol] + sodium [extracellular space] + l-alanine [extracellular space] → l-alanine [cytosol] + sodium [cytosol] + l-homoserine [extracellular space]
   Genes: Slc7a6 and Slc3a2

178. Amino Acid-Polyamine-Organocation (APC) TCDB:2.A.3.8.15 (r1993)
   l-alanine [cytosol] + l-lysinium(1+) [extracellular space] → l-lysinium(1+) [cytosol] + l-alanine [extracellular space]
   Genes: (Slc7a6 or Slc7a9) and Slc3a2

179. Y+LAT2 Utilized transport (r1701)
   l-isoleucine [cytosol] + sodium [extracellular space] + l-alanine [extracellular space] → l-alanine [cytosol] + sodium [cytosol] + l-isoleucine [extracellular space]
   Genes: Slc7a6 and Slc3a2

180. Amino Acid-Polyamine-Organocation (APC) TCDB:2.A.3.8.15 (r2009)
   l-alanine [cytosol] + l-argininium(1+) [extracellular space] → l-argininium(1+) [cytosol] + l-alanine [extracellular space]
   Genes: (Slc7a6 or Slc7a9) and Slc3a2

181. Y+LAT2 Utilized transport (r1917)
   l-lysinium(1+) [cytosol] + sodium [extracellular space] + l-alanine [extracellular space] → l-alanine [cytosol] + sodium [cytosol] + l-lysinium(1+) [extracellular space]
   Genes: Slc7a6 and Slc3a2

182. Amino Acid-Polyamine-Organocation (APC) TCDB:2.A.3.8.15 (r2041)
   l-alanine [cytosol] + l-histidine [extracellular space] → l-histidine [cytosol] + l-alanine [extracellular space]
   Genes: (Slc7a6 or Slc7a9) and Slc3a2

183. Y+LAT2 Utilized transport (r1918)
   l-argininium(1+) [cytosol] + sodium [extracellular space] + l-alanine [extracellular space] → l-alanine [cytosol] + sodium [cytosol] + l-argininium(1+) [extracellular space]
   Genes: Slc7a6 and Slc3a2

184. Amino Acid-Polyamine-Organocation (APC) TCDB:2.A.3.8.15 (r2057)
   l-alanine [cytosol] + l-citrulline [extracellular space] → l-citrulline [cytosol] + l-alanine [extracellular space]
   Genes: (Slc7a6 or Slc7a9) and Slc3a2

185. Y+LAT2 Utilized transport (r1919)
   ornithine [cytosol] + sodium [extracellular space] + l-alanine [extracellular space] → l-alanine [cytosol] + ornithine [extracellular space] + sodium [cytosol]
   Genes: Slc7a6 and Slc3a2

186. Y+LAT2 Utilized transport (r1664)
   ornithine [cytosol] + l-lysinium(1+) [extracellular space] ⇌ ornithine [extracellular space] + l-lysinium(1+) [cytosol]
   Genes: Slc7a6 and Slc3a2

187. Arginine/Lysine exchanger (Arg in) (ARGLYSex)
   l-lysinium(1+) [cytosol] + l-argininium(1+) [extracellular space] ⇌ l-argininium(1+) [cytosol] + l-lysinium(1+) [extracellular space]
   Genes: (Slc7a6 and Slc3a2) or (Slc7a9 and Slc3a1)

188. Y+LAT2 Utilized transport (r1667)
   ornithine [cytosol] + l-argininium(1+) [extracellular space] ⇌ l-argininium(1+) [cytosol] + ornithine [extracellular space]
   Genes: Slc7a6 and Slc3a2

189. Y+LAT2 Utilized transport (r1668)
   l-histidine [cytosol] + sodium [extracellular space] + l-argininium(1+) [extracellular space] ⇌ l-argininium(1+) [cytosol] + sodium [cytosol] + l-histidine [extracellular space]
   Genes: Slc7a6 and Slc3a2

190. Y+LAT2 Utilized transport (r1669)
   l-citrulline [cytosol] + l-argininium(1+) [extracellular space] ⇌ l-argininium(1+) [cytosol] + l-citrulline [extracellular space]
   Genes: Slc7a6 and Slc3a2

191. Y+LAT2 Utilized transport (r1913)
   l-argininium(1+) [cytosol] + glycine [extracellular space] + sodium [extracellular space] → glycine [cytosol] + sodium [cytosol] + l-argininium(1+) [extracellular space]
   Genes: Slc7a6 and Slc3a2

192. Transport by Y+Lat-2 into Extracellular Space (ARGN1ASPMDte)
   n1-acetylspermidine [cytosol] + l-argininium(1+) [extracellular space] → l-argininium(1+) [cytosol] + n(1)-acetylspermidine [extracellular space]
   Genes: Slc7a6 and Slc3a2

193. Y+LAT2 Utilized transport (r1923)
   l-argininium(1+) [cytosol] + sodium [extracellular space] + l-glutamine [extracellular space] ⇌ l-glutamine [cytosol] + sodium [cytosol] + l-argininium(1+) [extracellular space]
   Genes: Slc7a6 and Slc3a2

194. Y+LAT2 Utilized transport (r1933)
   l-argininium(1+) [cytosol] + sodium [extracellular space] + l-methionine [extracellular space] ⇌ l-methionine [cytosol] + sodium [cytosol] + l-argininium(1+) [extracellular space]
   Genes: Slc7a6 and Slc3a2

195. Y+LAT2 Utilized transport (r1953)
   l-argininium(1+) [cytosol] + l-cysteine [extracellular space] + sodium [extracellular space] ⇌ l-cysteine [cytosol] + sodium [cytosol] + l-argininium(1+) [extracellular space]
   Genes: Slc7a6 and Slc3a2

196. Y+LAT2 / Y+LAT1 Utilized transport (r1958)
   l-argininium(1+) [cytosol] + l-leucine [extracellular space] + sodium [extracellular space] ⇌ l-leucine [cytosol] + sodium [cytosol] + l-argininium(1+) [extracellular space]
   Genes: (Slc7a6 and Slc3a2) or (Slc7a7 and Slc3a2)

197. Amino Acid-Polyamine-Organocation (APC) TCDB:2.A.3.8.15 (r2008)
   glycine [cytosol] + l-argininium(1+) [extracellular space] → l-argininium(1+) [cytosol] + glycine [extracellular space]
   Genes: (Slc7a6 or Slc7a9) and Slc3a2

198. Y+LAT2 Utilized transport (r1928)
   l-argininium(1+) [cytosol] + sodium [extracellular space] + l-serine [extracellular space] → l-serine [cytosol] + sodium [cytosol] + l-argininium(1+) [extracellular space]
   Genes: Slc7a6 and Slc3a2

199. Amino Acid-Polyamine-Organocation (APC) TCDB:2.A.3.8.15 (r2010)
   l-glutamine [cytosol] + l-argininium(1+) [extracellular space] → l-argininium(1+) [cytosol] + l-glutamine [extracellular space]
   Genes: (Slc7a6 or Slc7a9) and Slc3a2

200. Y+LAT2 Utilized transport (r1938)
   l-argininium(1+) [cytosol] + sodium [extracellular space] + l-tryptophan [extracellular space] → l-tryptophan [cytosol] + sodium [cytosol] + l-argininium(1+) [extracellular space]
   Genes: Slc7a6 and Slc3a2

201. Amino Acid-Polyamine-Organocation (APC) TCDB:2.A.3.8.15 (r2011)
   l-serine [cytosol] + l-argininium(1+) [extracellular space] → l-argininium(1+) [cytosol] + l-serine [extracellular space]
   Genes: (Slc7a6 or Slc7a9) and Slc3a2

202. Y+LAT2 Utilized transport (r1943)
   l-argininium(1+) [cytosol] + sodium [extracellular space] + l-phenylalanine [extracellular space] → l-phenylalanine [cytosol] + sodium [cytosol] + l-argininium(1+) [extracellular space]
   Genes: Slc7a6 and Slc3a2

203. Amino Acid-Polyamine-Organocation (APC) TCDB:2.A.3.8.15 (r2012)
   l-methionine [cytosol] + l-argininium(1+) [extracellular space] → l-argininium(1+) [cytosol] + l-methionine [extracellular space]
   Genes: (Slc7a6 or Slc7a9) and Slc3a2

204. Y+LAT2 Utilized transport (r1948)
   l-argininium(1+) [cytosol] + sodium [extracellular space] + l-tyrosine [extracellular space] → l-tyrosine [cytosol] + sodium [cytosol] + l-argininium(1+) [extracellular space]
   Genes: Slc7a6 and Slc3a2

205. Amino Acid-Polyamine-Organocation (APC) TCDB:2.A.3.8.15 (r2013)
   l-tryptophan [cytosol] + l-argininium(1+) [extracellular space] → l-argininium(1+) [cytosol] + l-tryptophan [extracellular space]
   Genes: (Slc7a6 or Slc7a9) and Slc3a2

206. Y+LAT2 Utilized transport (r1963)
   l-argininium(1+) [cytosol] + sodium [extracellular space] + l-proline [extracellular space] → l-proline [cytosol] + sodium [cytosol] + l-argininium(1+) [extracellular space]
   Genes: Slc7a6 and Slc3a2

207. Amino Acid-Polyamine-Organocation (APC) TCDB:2.A.3.8.15 (r2014)
   l-phenylalanine [cytosol] + l-argininium(1+) [extracellular space] → l-argininium(1+) [cytosol] + l-phenylalanine [extracellular space]
   Genes: (Slc7a6 or Slc7a9) and Slc3a2

208. Y+LAT2 Utilized transport (r1968)
   l-argininium(1+) [cytosol] + sodium [extracellular space] + l-asparagine [extracellular space] → l-asparagine [cytosol] + sodium [cytosol] + l-argininium(1+) [extracellular space]
   Genes: Slc7a6 and Slc3a2

209. Amino Acid-Polyamine-Organocation (APC) TCDB:2.A.3.8.15 (r2015)
   l-tyrosine [cytosol] + l-argininium(1+) [extracellular space] → l-argininium(1+) [cytosol] + l-tyrosine [extracellular space]
   Genes: (Slc7a6 or Slc7a9) and Slc3a2

210. Y+LAT2 Utilized transport (r1973)
   l-argininium(1+) [cytosol] + sodium [extracellular space] + l-valine [extracellular space] → l-valine [cytosol] + sodium [cytosol] + l-argininium(1+) [extracellular space]
   Genes: Slc7a6 and Slc3a2

211. Amino Acid-Polyamine-Organocation (APC) TCDB:2.A.3.8.15 (r2016)
   l-cysteine [cytosol] + l-argininium(1+) [extracellular space] → l-argininium(1+) [cytosol] + l-cysteine [extracellular space]
   Genes: (Slc7a6 or Slc7a9) and Slc3a2

212. Y+LAT2 Utilized transport (r1978)
   l-argininium(1+) [cytosol] + sodium [extracellular space] + l-threonine [extracellular space] → l-threonine [cytosol] + sodium [cytosol] + l-argininium(1+) [extracellular space]
   Genes: Slc7a6 and Slc3a2

213. Amino Acid-Polyamine-Organocation (APC) TCDB:2.A.3.8.15 (r2017)
   l-leucine [cytosol] + l-argininium(1+) [extracellular space] → l-argininium(1+) [cytosol] + l-leucine [extracellular space]
   Genes: (Slc7a6 or Slc7a9) and Slc3a2

214. Y+LAT2 Utilized transport (r1983)
   l-argininium(1+) [cytosol] + sodium [extracellular space] + l-homoserine [extracellular space] → l-homoserine [cytosol] + sodium [cytosol] + l-argininium(1+) [extracellular space]
   Genes: Slc7a6 and Slc3a2

215. Amino Acid-Polyamine-Organocation (APC) TCDB:2.A.3.8.15 (r2018)
   l-proline [cytosol] + l-argininium(1+) [extracellular space] → l-argininium(1+) [cytosol] + l-proline [extracellular space]
   Genes: (Slc7a6 or Slc7a9) and Slc3a2

216. Y+LAT2 Utilized transport (r1988)
   l-argininium(1+) [cytosol] + sodium [extracellular space] + l-isoleucine [extracellular space] → l-isoleucine [cytosol] + sodium [cytosol] + l-argininium(1+) [extracellular space]
   Genes: Slc7a6 and Slc3a2

217. Amino Acid-Polyamine-Organocation (APC) TCDB:2.A.3.8.15 (r2019)
   l-asparagine [cytosol] + l-argininium(1+) [extracellular space] → l-argininium(1+) [cytosol] + l-asparagine [extracellular space]
   Genes: (Slc7a6 or Slc7a9) and Slc3a2

218. L-cysteine/L-asparagine Na-dependent exchange (Asn-L in) (ASNCYSNaEx)
   l-cysteine [cytosol] + sodium [extracellular space] + l-asparagine [extracellular space] → l-asparagine [cytosol] + l-cysteine [extracellular space] + sodium [cytosol]
   Genes: Slc1a5

219. L-cysteine/L-asparagine Na-dependent exchange (Cys-L in) (CYSASNNaEx)
   l-asparagine [cytosol] + l-cysteine [extracellular space] + sodium [extracellular space] → l-cysteine [cytosol] + sodium [cytosol] + l-asparagine [extracellular space]
   Genes: Slc1a5

220. L-glutamine/L-asparagine Na-dependent exchange (Asn-L in) (ASNGLNNaEx)
   l-glutamine [cytosol] + sodium [extracellular space] + l-asparagine [extracellular space] → l-asparagine [cytosol] + sodium [cytosol] + l-glutamine [extracellular space]
   Genes: Slc1a5

221. L-glutamine/L-asparagine Na-dependent exchange (Gln-L in) (GLNASNNaEx)
   l-asparagine [cytosol] + sodium [extracellular space] + l-glutamine [extracellular space] → l-glutamine [cytosol] + sodium [cytosol] + l-asparagine [extracellular space]
   Genes: Slc1a5

222. L-serine/L-asparagine Na-dependent exchange (Asn-L in) (ASNSERNaEx)
   l-serine [cytosol] + sodium [extracellular space] + l-asparagine [extracellular space] → l-asparagine [cytosol] + sodium [cytosol] + l-serine [extracellular space]
   Genes: Slc1a5

223. L-serine/L-asparagine Na-dependent exchange (Ser-L in) (SERASNNaEx)
   l-asparagine [cytosol] + sodium [extracellular space] + l-serine [extracellular space] → l-serine [cytosol] + sodium [cytosol] + l-asparagine [extracellular space]
   Genes: Slc1a5

224. L-asparagine transport in via sodium symport (ASNt4)
   sodium [extracellular space] + l-asparagine [extracellular space] → l-asparagine [cytosol] + sodium [cytosol]
   Genes: Slc38a1 or Slc38a2 or Slc38a4

225. L-threonine/L-asparagine Na-dependent exchange (Thr-L in) (THRASNNaEx)
   l-asparagine [cytosol] + sodium [extracellular space] + l-threonine [extracellular space] → l-threonine [cytosol] + sodium [cytosol] + l-asparagine [extracellular space]
   Genes: Slc1a5

226. L-threonine/L-asparagine Na-dependent exchange (Asn-L in) (ASNTHRNaEx)
   l-threonine [cytosol] + sodium [extracellular space] + l-asparagine [extracellular space] → l-asparagine [cytosol] + sodium [cytosol] + l-threonine [extracellular space]
   Genes: Slc1a5

227. Amino Acid-Polyamine-Organocation (APC) TCDB:2.A.3.8.1 (r1553)
   l-asparagine [cytosol] + glycine [extracellular space] ⇌ glycine [cytosol] + l-asparagine [extracellular space]
   Genes: Slc7a5

228. Amino Acid-Polyamine-Organocation (APC) TCDB:2.A.3.8.1 (r1580)
   l-asparagine [cytosol] + l-glutamine [extracellular space] ⇌ l-glutamine [cytosol] + l-asparagine [extracellular space]
   Genes: Slc7a5

229. Amino Acid-Polyamine-Organocation (APC) TCDB:2.A.3.8.1 (r1592)
   l-asparagine [cytosol] + l-serine [extracellular space] ⇌ l-serine [cytosol] + l-asparagine [extracellular space]
   Genes: Slc7a5

230. Amino Acid-Polyamine-Organocation (APC) TCDB:2.A.3.8.1 (r1603)
   l-asparagine [cytosol] + l-methionine [extracellular space] ⇌ l-methionine [cytosol] + l-asparagine [extracellular space]
   Genes: Slc7a5

231. Amino Acid-Polyamine-Organocation (APC) TCDB:2.A.3.8.1 (r1613)
   l-asparagine [cytosol] + l-tryptophan [extracellular space] ⇌ l-tryptophan [cytosol] + l-asparagine [extracellular space]
   Genes: Slc7a5

232. Amino Acid-Polyamine-Organocation (Apc) Tcdb:2.A.3.8.1 (r1622)
   l-asparagine [cytosol] + l-phenylalanine [extracellular space] ⇌ l-phenylalanine [cytosol] + l-asparagine [extracellular space]
   Genes: Slc7a5

233. Amino Acid-Polyamine-Organocation (APC) TCDB:2.A.3.8.1 (r1630)
   l-asparagine [cytosol] + l-tyrosine [extracellular space] ⇌ l-tyrosine [cytosol] + l-asparagine [extracellular space]
   Genes: Slc7a5

234. Amino Acid-Polyamine-Organocation (APC) TCDB:2.A.3.8.1 (r1637)
   l-asparagine [cytosol] + l-cysteine [extracellular space] ⇌ l-cysteine [cytosol] + l-asparagine [extracellular space]
   Genes: Slc7a5 and Slc3a2

235. Amino Acid-Polyamine-Organocation (APC) TCDB:2.A.3.8.1 (r1643)
   l-asparagine [cytosol] + l-leucine [extracellular space] ⇌ l-leucine [cytosol] + l-asparagine [extracellular space]
   Genes: Slc7a5 and Slc3a2

236. Amino Acid-Polyamine-Organocation (APC) TCDB:2.A.3.8.1 (r1648)
   l-asparagine [cytosol] + l-proline [extracellular space] ⇌ l-proline [cytosol] + l-asparagine [extracellular space]
   Genes: Slc7a5 and Slc3a2

237. Amino Acid-Polyamine-Organocation (APC) TCDB:2.A.3.8.1 (r1653)
   l-valine [cytosol] + l-asparagine [extracellular space] ⇌ l-asparagine [cytosol] + l-valine [extracellular space]
   Genes: Slc7a5 and Slc3a2

238. Amino Acid-Polyamine-Organocation (APC) TCDB:2.A.3.8.1 (r1654)
   l-threonine [cytosol] + l-asparagine [extracellular space] ⇌ l-asparagine [cytosol] + l-threonine [extracellular space]
   Genes: Slc7a5 and Slc3a2

239. Amino Acid-Polyamine-Organocation (APC) TCDB:2.A.3.8.1 (r1655)
   l-homoserine [cytosol] + l-asparagine [extracellular space] ⇌ l-asparagine [cytosol] + l-homoserine [extracellular space]
   Genes: Slc7a5 and Slc3a2

240. Amino Acid-Polyamine-Organocation (APC) TCDB:2.A.3.8.1 (r1656)
   l-isoleucine [cytosol] + l-asparagine [extracellular space] ⇌ l-asparagine [cytosol] + l-isoleucine [extracellular space]
   Genes: Slc7a5 and Slc3a2

241. Y+LAT2 Utilized transport (r1682)
   l-asparagine [cytosol] + glycine [extracellular space] + sodium [extracellular space] → glycine [cytosol] + sodium [cytosol] + l-asparagine [extracellular space]
   Genes: Slc7a6 and Slc3a2

242. Y+LAT2 Utilized transport (r1837)
   glycine [cytosol] + sodium [extracellular space] + l-asparagine [extracellular space] → l-asparagine [cytosol] + glycine [extracellular space] + sodium [cytosol]
   Genes: Slc7a6 and Slc3a2

243. Y+LAT2 Utilized transport (r1742)
   l-asparagine [cytosol] + sodium [extracellular space] + l-methionine [extracellular space] → l-methionine [cytosol] + sodium [cytosol] + l-asparagine [extracellular space]
   Genes: Slc7a6 and Slc3a2

244. Y+LAT2 Utilized transport (r1841)
   l-methionine [cytosol] + sodium [extracellular space] + l-asparagine [extracellular space] → l-asparagine [cytosol] + sodium [cytosol] + l-methionine [extracellular space]
   Genes: Slc7a6 and Slc3a2

245. Y+LAT2 Utilized transport (r1757)
   l-asparagine [cytosol] + sodium [extracellular space] + l-tryptophan [extracellular space] → l-tryptophan [cytosol] + sodium [cytosol] + l-asparagine [extracellular space]
   Genes: Slc7a6 and Slc3a2

246. Y+LAT2 Utilized transport (r1842)
   l-tryptophan [cytosol] + sodium [extracellular space] + l-asparagine [extracellular space] → l-asparagine [cytosol] + sodium [cytosol] + l-tryptophan [extracellular space]
   Genes: Slc7a6 and Slc3a2

247. Y+LAT2 Utilized transport (r1772)
   l-asparagine [cytosol] + sodium [extracellular space] + l-phenylalanine [extracellular space] → l-phenylalanine [cytosol] + sodium [cytosol] + l-asparagine [extracellular space]
   Genes: Slc7a6 and Slc3a2

248. Y+LAT2 Utilized transport (r1843)
   l-phenylalanine [cytosol] + sodium [extracellular space] + l-asparagine [extracellular space] → l-asparagine [cytosol] + sodium [cytosol] + l-phenylalanine [extracellular space]
   Genes: Slc7a6 and Slc3a2

249. Y+LAT2 Utilized transport (r1787)
   l-asparagine [cytosol] + sodium [extracellular space] + l-tyrosine [extracellular space] → l-tyrosine [cytosol] + sodium [cytosol] + l-asparagine [extracellular space]
   Genes: Slc7a6 and Slc3a2

250. Y+LAT2 Utilized transport (r1844)
   l-tyrosine [cytosol] + sodium [extracellular space] + l-asparagine [extracellular space] → l-asparagine [cytosol] + sodium [cytosol] + l-tyrosine [extracellular space]
   Genes: Slc7a6 and Slc3a2

251. Y+LAT2 Utilized transport (r1817)
   l-asparagine [cytosol] + l-leucine [extracellular space] + sodium [extracellular space] → l-leucine [cytosol] + sodium [cytosol] + l-asparagine [extracellular space]
   Genes: Slc7a6 and Slc3a2

252. Y+LAT2 Utilized transport (r1846)
   l-leucine [cytosol] + sodium [extracellular space] + l-asparagine [extracellular space] → l-asparagine [cytosol] + l-leucine [extracellular space] + sodium [cytosol]
   Genes: Slc7a6 and Slc3a2

253. Y+LAT2 Utilized transport (r1832)
   l-asparagine [cytosol] + sodium [extracellular space] + l-proline [extracellular space] → l-proline [cytosol] + sodium [cytosol] + l-asparagine [extracellular space]
   Genes: Slc7a6 and Slc3a2

254. Y+LAT2 Utilized transport (r1847)
   l-proline [cytosol] + sodium [extracellular space] + l-asparagine [extracellular space] → l-asparagine [cytosol] + sodium [cytosol] + l-proline [extracellular space]
   Genes: Slc7a6 and Slc3a2

255. Y+LAT2 Utilized transport (r1863)
   l-asparagine [cytosol] + sodium [extracellular space] + l-valine [extracellular space] → l-valine [cytosol] + sodium [cytosol] + l-asparagine [extracellular space]
   Genes: Slc7a6 and Slc3a2

256. Y+LAT2 Utilized transport (r1848)
   l-valine [cytosol] + sodium [extracellular space] + l-asparagine [extracellular space] → l-asparagine [cytosol] + sodium [cytosol] + l-valine [extracellular space]
   Genes: Slc7a6 and Slc3a2

257. Y+LAT2 Utilized transport (r1893)
   l-asparagine [cytosol] + sodium [extracellular space] + l-homoserine [extracellular space] → l-homoserine [cytosol] + sodium [cytosol] + l-asparagine [extracellular space]
   Genes: Slc7a6 and Slc3a2

258. Y+LAT2 Utilized transport (r1850)
   l-homoserine [cytosol] + sodium [extracellular space] + l-asparagine [extracellular space] → l-asparagine [cytosol] + sodium [cytosol] + l-homoserine [extracellular space]
   Genes: Slc7a6 and Slc3a2

259. Y+LAT2 Utilized transport (r1908)
   l-asparagine [cytosol] + sodium [extracellular space] + l-isoleucine [extracellular space] → l-isoleucine [cytosol] + sodium [cytosol] + l-asparagine [extracellular space]
   Genes: Slc7a6 and Slc3a2

260. Y+LAT2 Utilized transport (r1851)
   l-isoleucine [cytosol] + sodium [extracellular space] + l-asparagine [extracellular space] → l-asparagine [cytosol] + sodium [cytosol] + l-isoleucine [extracellular space]
   Genes: Slc7a6 and Slc3a2

261. Amino Acid-Polyamine-Organocation (APC) TCDB:2.A.3.8.15 (r2003)
   l-asparagine [cytosol] + l-lysinium(1+) [extracellular space] → l-lysinium(1+) [cytosol] + l-asparagine [extracellular space]
   Genes: (Slc7a6 or Slc7a9) and Slc3a2

262. Y+LAT2 Utilized transport (r1967)
   l-lysinium(1+) [cytosol] + sodium [extracellular space] + l-asparagine [extracellular space] → l-asparagine [cytosol] + sodium [cytosol] + l-lysinium(1+) [extracellular space]
   Genes: Slc7a6 and Slc3a2

263. Amino Acid-Polyamine-Organocation (APC) TCDB:2.A.3.8.15 (r2035)
   l-asparagine [cytosol] + ornithine [extracellular space] → ornithine [cytosol] + l-asparagine [extracellular space]
   Genes: (Slc7a6 or Slc7a9) and Slc3a2

264. Y+LAT2 Utilized transport (r1969)
   ornithine [cytosol] + sodium [extracellular space] + l-asparagine [extracellular space] → l-asparagine [cytosol] + ornithine [extracellular space] + sodium [cytosol]
   Genes: Slc7a6 and Slc3a2

265. Amino Acid-Polyamine-Organocation (APC) TCDB:2.A.3.8.15 (r2051)
   l-asparagine [cytosol] + l-histidine [extracellular space] → l-histidine [cytosol] + l-asparagine [extracellular space]
   Genes: (Slc7a6 or Slc7a9) and Slc3a2

266. Y+LAT2 Utilized transport (r1970)
   l-histidine [cytosol] + sodium [extracellular space] + l-asparagine [extracellular space] → l-asparagine [cytosol] + sodium [cytosol] + l-histidine [extracellular space]
   Genes: Slc7a6 and Slc3a2

267. Amino Acid-Polyamine-Organocation (APC) TCDB:2.A.3.8.15 (r2067)
   l-asparagine [cytosol] + l-citrulline [extracellular space] → l-citrulline [cytosol] + l-asparagine [extracellular space]
   Genes: (Slc7a6 or Slc7a9) and Slc3a2

268. Y+LAT2 Utilized transport (r1971)
   l-citrulline [cytosol] + sodium [extracellular space] + l-asparagine [extracellular space] → l-asparagine [cytosol] + sodium [cytosol] + l-citrulline [extracellular space]
   Genes: Slc7a6 and Slc3a2

269. Y+LAT2 Utilized transport (r1666)
   l-citrulline [cytosol] + l-lysinium(1+) [extracellular space] ⇌ l-lysinium(1+) [cytosol] + l-citrulline [extracellular space]
   Genes: Slc7a6 and Slc3a2

270. Y+LAT2 Utilized transport (r1671)
   l-citrulline [cytosol] + l-histidine [extracellular space] ⇌ l-histidine [cytosol] + l-citrulline [extracellular space]
   Genes: Slc7a6 and Slc3a2

271. Amino Acid-Polyamine-Organocation (APC) TCDB:2.A.3.8.15 (r2056)
   glycine [cytosol] + l-citrulline [extracellular space] → l-citrulline [cytosol] + glycine [extracellular space]
   Genes: (Slc7a6 or Slc7a9) and Slc3a2

272. Y+LAT2 Utilized transport (r1916)
   l-citrulline [cytosol] + glycine [extracellular space] + sodium [extracellular space] → glycine [cytosol] + sodium [cytosol] + l-citrulline [extracellular space]
   Genes: Slc7a6 and Slc3a2

273. Amino Acid-Polyamine-Organocation (APC) TCDB:2.A.3.8.15 (r2058)
   l-glutamine [cytosol] + l-citrulline [extracellular space] → l-citrulline [cytosol] + l-glutamine [extracellular space]
   Genes: (Slc7a6 or Slc7a9) and Slc3a2

274. Y+LAT2 Utilized transport (r1921)
   l-citrulline [cytosol] + sodium [extracellular space] + l-alanine [extracellular space] → l-alanine [cytosol] + sodium [cytosol] + l-citrulline [extracellular space]
   Genes: Slc7a6 and Slc3a2

275. Amino Acid-Polyamine-Organocation (APC) TCDB:2.A.3.8.15 (r2059)
   l-serine [cytosol] + l-citrulline [extracellular space] → l-citrulline [cytosol] + l-serine [extracellular space]
   Genes: (Slc7a6 or Slc7a9) and Slc3a2

276. Y+LAT2 Utilized transport (r1926)
   l-citrulline [cytosol] + sodium [extracellular space] + l-glutamine [extracellular space] → l-glutamine [cytosol] + sodium [cytosol] + l-citrulline [extracellular space]
   Genes: Slc7a6 and Slc3a2

277. Amino Acid-Polyamine-Organocation (APC) TCDB:2.A.3.8.15 (r2060)
   l-methionine [cytosol] + l-citrulline [extracellular space] → l-citrulline [cytosol] + l-methionine [extracellular space]
   Genes: (Slc7a6 or Slc7a9) and Slc3a2

278. Y+LAT2 Utilized transport (r1931)
   l-citrulline [cytosol] + sodium [extracellular space] + l-serine [extracellular space] → l-serine [cytosol] + sodium [cytosol] + l-citrulline [extracellular space]
   Genes: Slc7a6 and Slc3a2

279. Amino Acid-Polyamine-Organocation (APC) TCDB:2.A.3.8.15 (r2061)
   l-tryptophan [cytosol] + l-citrulline [extracellular space] → l-citrulline [cytosol] + l-tryptophan [extracellular space]
   Genes: (Slc7a6 or Slc7a9) and Slc3a2

280. Y+LAT2 Utilized transport (r1936)
   l-citrulline [cytosol] + sodium [extracellular space] + l-methionine [extracellular space] → l-methionine [cytosol] + sodium [cytosol] + l-citrulline [extracellular space]
   Genes: Slc7a6 and Slc3a2

281. Amino Acid-Polyamine-Organocation (APC) TCDB:2.A.3.8.15 (r2062)
   l-phenylalanine [cytosol] + l-citrulline [extracellular space] → l-citrulline [cytosol] + l-phenylalanine [extracellular space]
   Genes: (Slc7a6 or Slc7a9) and Slc3a2

282. Y+LAT2 Utilized transport (r1941)
   l-citrulline [cytosol] + sodium [extracellular space] + l-tryptophan [extracellular space] → l-tryptophan [cytosol] + sodium [cytosol] + l-citrulline [extracellular space]
   Genes: Slc7a6 and Slc3a2

283. Amino Acid-Polyamine-Organocation (APC) TCDB:2.A.3.8.15 (r2063)
   l-tyrosine [cytosol] + l-citrulline [extracellular space] → l-citrulline [cytosol] + l-tyrosine [extracellular space]
   Genes: (Slc7a6 or Slc7a9) and Slc3a2

284. Y+LAT2 Utilized transport (r1946)
   l-citrulline [cytosol] + sodium [extracellular space] + l-phenylalanine [extracellular space] → l-phenylalanine [cytosol] + sodium [cytosol] + l-citrulline [extracellular space]
   Genes: Slc7a6 and Slc3a2

285. Amino Acid-Polyamine-Organocation (APC) TCDB:2.A.3.8.15 (r2064)
   l-cysteine [cytosol] + l-citrulline [extracellular space] → l-citrulline [cytosol] + l-cysteine [extracellular space]
   Genes: (Slc7a6 or Slc7a9) and Slc3a2

286. Y+LAT2 Utilized transport (r1951)
   l-citrulline [cytosol] + sodium [extracellular space] + l-tyrosine [extracellular space] → l-tyrosine [cytosol] + sodium [cytosol] + l-citrulline [extracellular space]
   Genes: Slc7a6 and Slc3a2

287. Amino Acid-Polyamine-Organocation (APC) TCDB:2.A.3.8.15 (r2065)
   l-leucine [cytosol] + l-citrulline [extracellular space] → l-citrulline [cytosol] + l-leucine [extracellular space]
   Genes: (Slc7a6 or Slc7a9) and Slc3a2

288. Y+LAT2 Utilized transport (r1956)
   l-citrulline [cytosol] + l-cysteine [extracellular space] + sodium [extracellular space] → l-cysteine [cytosol] + sodium [cytosol] + l-citrulline [extracellular space]
   Genes: Slc7a6 and Slc3a2

289. Amino Acid-Polyamine-Organocation (APC) TCDB:2.A.3.8.15 (r2066)
   l-proline [cytosol] + l-citrulline [extracellular space] → l-citrulline [cytosol] + l-proline [extracellular space]
   Genes: (Slc7a6 or Slc7a9) and Slc3a2

290. Y+LAT2 Utilized transport (r1961)
   l-citrulline [cytosol] + l-leucine [extracellular space] + sodium [extracellular space] → l-leucine [cytosol] + sodium [cytosol] + l-citrulline [extracellular space]
   Genes: Slc7a6 and Slc3a2